SRR9222406.asm1 (Gibbons-Lab/2021_microbiome_course_data): Histidine metabolism
Organism: an organism or community that the file does not name
20 reactions and 20 genes.
The model file names no subsystems; reactions are grouped by the subsystem or pathway that their identifiers have in BiGG, VMH, KEGG or MetaCyc, so a group may be only a fragment of its pathway.

1. N-Formyl-L-glutamate amidohydrolase, EC 3.5.1.68
   N-Formyl-L-glutamate + H2O → Formate + L-Glutamate + H+  (cytosol)
   Rhea 12476, 12477; KEGG R00525; MetaNetX MNXR101945

2. Histidinol-phosphate transaminase, EC 2.6.1.9
   L-Glutamate + 3-(Imidazol-4-yl)-2-oxopropyl phosphate → 2-Oxoglutarate + L-Histidinol phosphate  (cytosol)
   Genes: k141_373_46 or k141_429_128 or k141_432_148
   Rhea 23744, 23745; KEGG R03243; MetaNetX MNXR95852

3. Histidinol-phosphatase, EC 3.1.3.15
   H2O + L-Histidinol phosphate → L-Histidinol + Phosphate  (cytosol)
   Genes: k141_331_70 or k141_370_44 or k141_432_149
   Rhea 14465, 14466; KEGG R03013; MetaNetX MNXR100642

4. Histidinol dehydrogenase, cytosol, EC 1.1.1.23
   H2O + L-Histidinol + 2 NAD+ → 3 H+ + L-Histidine + 2 NADH  (cytosol)
   Genes: k141_432_147
   Rhea 20641, 20642; KEGG R01158; MetaNetX MNXR100587

5. Histidase r, EC 4.3.1.3
   L-Histidine → Ammonium + Urocanate  (cytosol)
   Genes: k141_446_30
   Rhea 21232, 21233; KEGG R01168; MetaNetX MNXR100639

6. Urocanase, EC 4.2.1.49
   H2O + Urocanate → 4-Imidazolone-5-propanoate  (cytosol)
   Genes: k141_446_26
   Rhea 13101, 13102; KEGG R02914; MetaNetX MNXR105150

7. 4 Imidazolone 5 propanoate propionase
   4-Imidazolone-5-propanoate + H2O → N-Formimino-L-glutamate  (cytosol)
   Genes: k141_446_28
   MetaNetX MNXR95027

8. N Formimino L glutamate formiminohydrolase
   H2O + N-Formimino-L-glutamate → Formamide + L-Glutamate  (cytosol)
   MetaNetX MNXR101943

9. Imidazolonepropionase, EC 3.5.2.7
   4-Imidazolone-5-propanoate + H2O → N-Formimidoyl-L-glutamate  (cytosol)
   Genes: k141_446_28
   Rhea 23660, 23661; KEGG R02288; MetaNetX MNXR100896

10. Formimidoyltransferase cyclodeaminase, EC 2.1.2.5, 4.3.1.4
   N-Formimidoyl-L-glutamate + 5,6,7,8-Tetrahydrofolate → 5-Formiminotetrahydrofolate + L-Glutamate  (cytosol)
   Genes: k141_446_27
   Rhea 15097, 15098; KEGG R02287; MetaNetX MNXR100281

11. Histidinol dehydrogenase, EC 1.1.1.23
   H2O + L-Histidinol + 2 NAD+ → 3 H+ + L-Histidine + 2 NADH  (cytosol)
   Genes: k141_432_147
   Rhea 20641, 20642; KEGG R01158; MetaNetX MNXR100587

12. Histidinol dehydrogenase step (Histidinal forming)
   L-Histidinol + NAD+ ⇌ H+ + L-histidinal + NADH  (cytosol)
   Genes: k141_432_147

13. Histidinol dehydrogenase (histidine forming)
   H2O + L-histidinal + NAD+ → 2 H+ + L-Histidine + NADH  (cytosol)
   Genes: k141_432_147

14. Phosphoribosylpyrophosphate synthetase, EC 2.7.6.1
   ATP + Alpha-D-Ribose 5-phosphate ⇌ AMP + H+ + 5-Phospho-alpha-D-ribose 1-diphosphate  (cytosol)
   Genes: k141_446_148 or k141_54_22 or k141_74_60
   MetaNetX MNXR103215

15. ATP phosphoribosyltransferase, EC 2.4.2.17
   ATP + 5-Phospho-alpha-D-ribose 1-diphosphate → Diphosphate + 1-(5-Phosphoribosyl)-ATP  (cytosol)
   Genes: k141_432_146
   Rhea 18473, 18474; KEGG R01071; MetaNetX MNXR96132

16. Phosphoribosyl-ATP pyrophosphatase, EC 3.6.1.31
   H2O + 1-(5-Phosphoribosyl)-ATP → H+ + Diphosphate + 1-(5-Phosphoribosyl)-AMP  (cytosol)
   Genes: k141_432_147 or k141_446_162 or k141_823_14
   Rhea 22828, 22829; KEGG R04035; MetaNetX MNXR103155

17. Phosphoribosyl-AMP cyclohydrolase, EC 3.5.4.19
   H2O + 1-(5-Phosphoribosyl)-AMP → 1-(5-Phosphoribosyl)-5-[(5-phosphoribosylamino)methylideneamino]imidazole-4-carboxamide  (cytosol)
   Genes: k141_432_147 or k141_823_14
   Rhea 20049, 20050; KEGG R04037; MetaNetX MNXR103154

18. 1-(5-phosphoribosyl)-5-[(5-phosphoribosylamino)methylideneamino)imidazole-4-carboxamide isomerase, EC 5.3.1.16
   1-(5-Phosphoribosyl)-5-[(5-phosphoribosylamino)methylideneamino]imidazole-4-carboxamide ⇌ 5-[(5-phospho-1-deoxyribulos-1-ylamino)methylideneamino]-1-(5-phosphoribosyl)imidazole-4-carboxamide  (cytosol)
   Genes: k141_823_12
   Rhea 15469, 15470; KEGG R04640; MetaNetX MNXR103169

19. Imidazole-glycerol-3-phosphate synthase, EC 2.4.2.-, 4.1.3.-
   L-Glutamine + 5-[(5-phospho-1-deoxyribulos-1-ylamino)methylideneamino]-1-(5-phosphoribosyl)imidazole-4-carboxamide → 5-Amino-1-(5-Phospho-D-ribosyl)imidazole-4-carboxamide + D-erythro-1-(Imidazol-4-yl)glycerol 3-phosphate + L-Glutamate + H+  (cytosol)
   Genes: k141_823_11 or k141_823_13 or (k141_823_11 and k141_823_13)
   Rhea 24793, 24794; KEGG R04558; MetaNetX MNXR100811

20. Imidazoleglycerol-phosphate dehydratase, EC 4.2.1.19
   D-erythro-1-(Imidazol-4-yl)glycerol 3-phosphate → H2O + 3-(Imidazol-4-yl)-2-oxopropyl phosphate  (cytosol)
   Genes: k141_432_149
   Rhea 11040, 11041; KEGG R03457; MetaNetX MNXR100813

Genes: k141_446_28, k141_432_146, k141_446_27, k141_432_147, k141_446_30, k141_331_70, k141_370_44, k141_432_149, k141_373_46, k141_429_128, k141_432_148, k141_823_11, k141_823_13, k141_823_14, k141_446_162, k141_823_12, k141_446_148, k141_54_22, k141_74_60, k141_446_26